L-lysine degradation V in an organism or community that the file does not name
Subsystem of ecoli_k12_genome (kshitijtandon/fisabio-gapseq-workshop), a genome-scale metabolic model of an organism or community that the file does not name. It holds 5 reactions and 4 genes.

1. lysine racemase, EC 5.1.1.10, 5.1.1.5
   L-Lysine <-> D-Lysine  (cytosol)
   Genes: NP_417317.1

2. L-2-Aminoadipate-6-semialdehyde:NAD(P)+ 6-oxidoreductase, EC 1.2.1.31
   PPi + alpha-Aminoadipoyl-C6-AMP -> ATP + L-2-Aminoadipate  (cytosol)
   Genes: NP_415118.1

3. L-2-Aminoadipate:2-oxoglutarate aminotransferase, EC 2.6.1.39
   2-Oxoglutarate + L-2-Aminoadipate <-> L-Glutamate + 2-Oxoadipate  (cytosol)
   Genes: NP_415818.1 or NP_417148.1

4. L-2-Aminoadipate-6-semialdehyde:NAD+ 6-oxidoreductase, EC 1.2.1.31
   H2O + NAD + 2-Aminoadipate 6-semialdehyde <-> 2 H+ + NADH + L-2-Aminoadipate  (cytosol)
   Genes: NP_415118.1

5. L-2-Aminoadipate-6-semialdehyde:NADP+ 6-oxidoreductase, EC 1.2.1.31
   H2O + NADP + 2-Aminoadipate 6-semialdehyde <-> 2 H+ + NADPH + L-2-Aminoadipate  (cytosol)
   Genes: NP_415118.1

Genes: NP_417317.1, NP_415818.1, NP_417148.1, NP_415118.1